A KEGG organism pathway
Organism: Pyrobaculum oguniense (Prokaryotes > Archaea > Thermoproteota > Pyrobaculum)
Derived from the reference map by orthology, which does not show that the pathway is active here.

Reaction sequence 1:
1) D-Fructose 6-phosphate <=> D-Mannose 6-phosphate. D-Mannose 6-phosphate <=> D-Fructose 6-phosphate (R00772, EC 5.3.1.8). Catalysed by glucose/mannose-6-phosphate isomerase: Pogu_2757.
2) D-Mannose 6-phosphate <=> D-Mannose 1-phosphate (R01818, EC 5.4.2.8). Catalysed by phosphomannomutase: Pogu_2466.
3) D-Mannose 1-phosphate => GDP-mannose. GTP + D-Mannose 1-phosphate <=> Diphosphate + GDP-mannose (R00885, EC 2.7.7.13). Catalysed by mannose-1-phosphate guanylyltransferase: Pogu_0543, Pogu_2409.

Reaction sequence 2:
1) alpha-D-Galactose => alpha-D-Galactose 1-phosphate. ATP + alpha-D-Galactose <=> ADP + alpha-D-Galactose 1-phosphate (R01092, EC 2.7.1.6). Catalysed by galactokinase: Pogu_2085.
2) alpha-D-Galactose 1-phosphate => UDP-alpha-D-galactose. UDP-glucose + alpha-D-Galactose 1-phosphate <=> D-Glucose 1-phosphate + UDP-alpha-D-galactose (R00955, EC 2.7.7.12). Catalysed by UDPglucose--hexose-1-phosphate uridylyltransferase: Pogu_2086.

Further reactions:
* D-Fructose 6-phosphate => D-Glucosamine 6-phosphate. L-Glutamine + D-Fructose 6-phosphate <=> L-Glutamate + D-Glucosamine 6-phosphate (R00768, EC 2.6.1.16). Catalysed by glutamine---fructose-6-phosphate transaminase (isomerizing): Pogu_0354.
* D-Glucose 1-phosphate => dTDP-glucose. dTTP + D-Glucose 1-phosphate <=> Diphosphate + dTDP-glucose (R02328, EC 2.7.7.24). Catalysed by glucose-1-phosphate thymidylyltransferase: Pogu_0355.
* alpha-D-Glucose => alpha-D-Glucose 6-phosphate. ATP + alpha-D-Glucose <=> ADP + alpha-D-Glucose 6-phosphate (R01786, EC 2.7.1.2). Catalysed by glucokinase: Pogu_0258.
* UDP-N-acetyl-alpha-D-glucosamine <=> UDP-N-acetyl-D-mannosamine (R00420, EC 5.1.3.14). Catalysed by UDP-N-acetylglucosamine 2-epimerase (non-hydrolysing): Pogu_2058.
* UDP-glucose <=> UDP-alpha-D-galactose (R00291, EC 5.1.3.2). Catalysed by UDP-glucose 4-epimerase: Pogu_2042, Pogu_2774.
* alpha-D-Glucose 6-phosphate <=> D-Fructose 6-phosphate (R13199, EC 5.3.1.9). Catalysed by glucose/mannose-6-phosphate isomerase: Pogu_2757.

This pathway is Biosynthesis of nucleotide sugars - Pyrobaculum oguniense.
KEGG pathway pog01250
Class: Pathway map

Modules complete in this genome:
* UDP-Gal biosynthesis, Gal => UDP-Gal (M00554)
* GDP-Man biosynthesis, Fru-6P => GDP-Man (M01000)
